One subsystem of 29382.24 (emmamglass/PATHGENN), a genome-scale metabolic model of Staphylococcus cohnii: 22 reactions and 21 genes.
The model file names no subsystems; reactions are grouped by the subsystem or pathway that their identifiers have in BiGG, VMH, KEGG or MetaCyc, so a group may be only a fragment of its pathway.
Identifiers like snl:BJD96_09700 are KEGG genes, often of other species, which seem to stand in for this genome's matching genes.

- Chorismate <=> Isochorismate in the cytosol. Menf (EC 5.4.4.2, 5.4.99.6), encoded by snl:BJD96_09700.
- 2-Oxoglutarate + H+ + Isochorismate => 2-Succinyl-5-enolpyruvyl-6-hydroxy-3-cyclohexene-1-carboxylate + CO2 in the cytosol. Sephchc Synthase (EC 2.2.1.9), encoded by scoh:BZ166_00660.
- 2-Succinyl-5-enolpyruvyl-6-hydroxy-3-cyclohexene-1-carboxylate => Pyruvate + SHCHC in the cytosol. 5-Enolpyruvoyl-6-Hydroxy-2-Succinylcyclohex-3-Ene-1-Carboxylate Pyruvate-Lyase [(1R,6R)-6-Hydroxy-2-Succinylcyclohexa-2,4-Diene-1-Carboxylate-Forming] (EC 4.2.99.20), encoded by scoh:BZ166_00655.
- SHCHC => Succinylbenzoate + H2O in the cytosol. (1R,6R)-6-hydroxy-2-succinylcyclohexa-2,4-diene-1-carboxylate hydrolyase (2-succinylbenzoate-forming) (EC 4.2.1.113), encoded by snl:BJD96_05435.
- Succinylbenzoate + ATP + CoA => Succinylbenzoyl-CoA + PPi + AMP + H+ in the cytosol. O-Succinylbenzoate:CoA ligase (AMP-forming) (EC 6.2.1.26), encoded by snl:BJD96_05430.
- Succinylbenzoyl-CoA + H+ <=> 1,4-Dihydroxy-2-naphthoyl-CoA + H2O in the cytosol. Naphthoate Synthase (EC 4.1.3.36), encoded by scoh:BZ166_00650.
- H2O + 1,4-Dihydroxy-2-naphthoyl-CoA => 1-4-Dihydroxy-2-naphthoate + CoA + H+ in the cytosol. 1,4-dihydroxy-2-naphthoyl-CoA hydrolase (EC 3.1.2.28), encoded by snl:BJD96_10140.
- Phytyl diphosphate + 1-4-Dihydroxy-2-naphthoate => Demethylphylloquinone + CO2 + PPi + 2 H+ in the cytosol. rxn04673 (EC 2.5.1.-), encoded by scoh:BZ166_00670.
- S-Adenosyl-L-methionine + Demethylphylloquinone => Vitamin K1 + S-Adenosyl-homocysteine + H+ in the cytosol. rxn04674 (EC 2.1.1.163), encoded by efc:EFAU004_02307 or scoh:BZ166_10975.
- 2-Polyprenyl-6-methoxy-1,4-benzoquinone + S-Adenosyl-L-methionine <=> 2-Polyprenyl-3-methyl-6-methoxy-1,4-benzoquinone + S-Adenosyl-homocysteine + H+ in the cytosol. R08774 (EC 2.1.1.201), encoded by efc:EFAU004_02307 or scoh:BZ166_10975.
- S-Adenosyl-L-methionine + 2dmmq7 <=> S-Adenosyl-homocysteine + H+ + mql7 in the cytosol. S-Adenosyl-L-Methione:Demethylmenaquinone Methyltransferase (EC 2.1.1.163), encoded by efc:EFAU004_02307 or scoh:BZ166_10975.
- Demethylmenaquinol + S-Adenosyl-L-methionine <=> S-Adenosyl-homocysteine + H+ + Menaquinol in the cytosol. S-adenosyl-L-methione:demethylmenaquinol methyltransferase (EC 2.1.1.163), encoded by efc:EFAU004_02307 or scoh:BZ166_10975.
- 2-Octaprenyl-3-methyl-5-hydroxy-6-methoxy-1,4-benzoquinone + S-Adenosyl-L-methionine <=> Ubiquinone-8 + S-Adenosyl-homocysteine + 3 H+ in the cytosol. R05614 (EC 2.1.1.64), encoded by span:AWL63_07680.
- 2-Octaprenyl-6-hydroxyphenol + S-Adenosyl-L-methionine <=> 2-Octaprenyl-6-methoxyphenol + S-Adenosyl-homocysteine + H+ in the cytosol. S-Adenosyl-L-Methionine:3-(All-Trans-Octaprenyl)Benzene-1,2-Diol 2-O-Methyltransferase (EC 2.1.1.222), encoded by span:AWL63_07680.
- 3-Polyprenylcatechol + S-Adenosyl-L-methionine <=> 2-Polyprenyl-6-methoxyphenol + S-Adenosyl-homocysteine + H+ in the cytosol. S-Adenosyl-L-Methionine:3-Polyprenylcatechol 1-O-Methyltransferase; (EC 2.1.1.-, 2.1.1.222), encoded by span:AWL63_07680.
- 2-Polyprenyl-3-methyl-5-hydroxy-6-methoxy-1,4-benzoquinone + S-Adenosyl-L-methionine <=> S-Adenosyl-homocysteine + Q in the cytosol. R08781 (EC 2.1.1.114, 2.1.1.64), encoded by span:AWL63_07680.
- NADH + H+ + mql7 <=> NAD + Menaquinol in the cytosol. Nadh:Menaquinone Oxidoreductase (EC 1.6.5.2), encoded by swa:A284_12342 or pdh:B9T62_06150 or aay:WYH_02791.
- L-Tyrosine + 2-Oxoglutarate <=> p-hydroxyphenylpyruvate + L-Glutamate in the cytosol. Tyrosine Transaminase (EC 2.6.1.1, 2.6.1.5, 2.6.1.57), encoded by tphg:FUT81_09625 or mdv:C5Q96_00430 or scoh:BZ166_01930 or scoh:BZ166_06675.
- 2-Methyl-6-phytylquinol + S-Adenosyl-L-methionine => 2,3-Dimethyl-5-phytylquinol + S-Adenosyl-homocysteine + H+ in the cytosol. R07501 (EC 2.1.1.-, 2.1.1.295), encoded by scar:DWB96_02690.
- 2-Octaprenyl-6-methoxy-1,4-benzoquinone + S-Adenosyl-L-methionine => 2-Octaprenyl-3-methyl-6-methoxy-1,4-benzoquinone + S-Adenosyl-homocysteine + H+ in the cytosol. rxn03397_c (EC 2.1.1.201), encoded by efc:EFAU004_02307 or scoh:BZ166_10975.
- 4-Hydroxybenzoyl-CoA + H2O => 4-Hydroxybenzoate + CoA + H+ in the cytosol. 4-Hydroxybenzoyl-CoA hydrolase (EC 3.1.2.23), encoded by ppv:NJ69_12425.
- Dehypoxanthine futalosine => Cyclic de-hypoxanthine futalosine + 2 H+ in the cytosol. R08588 (EC 1.21.-.-), encoded by tts:Ththe16_1102.

Subsystem: Ubiquinone and other terpenoid-quinone biosynthesis